One subsystem of blankName (saracardoso/Metabolic_Models), a genome-scale metabolic model of Homo sapiens: 4034 reactions and 586 genes (part 9 of 20).

1415. Transport of L-Cysteate, Diffusion
   L-cysteate [cytosol] -> L-cysteate [mitochondria] Closed in the default model.

1416. Facilitated Diffusion
   L-carnitine [cytosol] + linoleic-carnitine [peroxisome] -> L-carnitine [peroxisome] + linoleic-carnitine [cytosol]
   Evidence: PMID 14598172, 1735445, 18406340, 1988962, 2351134, 2355017, 6361812, 7892212, 8132483

1417. Transport of Linoleyl Carnitine, Sodium Symport, EC 3.1.1.4
   linoleic-carnitine [cytosol] + Na+ [cytosol] -> Na+ [extracellular] + linoleic-carnitine [extracellular] Closed in the default model.

1418. Transport of Linoleyl Carnitine
   linoleic-carnitine [extracellular] -> linoleic-carnitine [cytosol] Closed in the default model.

1419. Transport of Linoleyl Carnitine, Diffusion
   linoleic-carnitine [cytosol] -> linoleic-carnitine [extracellular] Closed in the default model.

1420. Facilitated Diffusion
   L-carnitine [cytosol] + arachidonyl-carnitine [peroxisome] -> arachidonyl-carnitine [cytosol] + L-carnitine [peroxisome]
   Evidence: PMID 14598172, 1735445, 18406340, 1988962, 2351134, 2355017, 6361812, 7892212, 8132483

1421. Utilized Transport
   L-carnitine [endoplasmic reticulum] + oleate [cytosol] <-> L-carnitine [cytosol] + oleate [endoplasmic reticulum]
   Evidence: PMID 17466261

1422. Utilized Transport
   gamma-linolenate [endoplasmic reticulum] + L-carnitine [cytosol] -> gamma-linolenate [cytosol] + L-carnitine [endoplasmic reticulum]
   Evidence: PMID 17466261 Closed in the default model.

1423. MAR00403
   ATP [cytosol] + gamma-linolenate [cytosol] + H2O [cytosol] -> ADP [cytosol] + gamma-linolenate [extracellular] + H+ [cytosol] + Pi [cytosol]
   Genes: ABCA1
   Evidence: PMID 16858612

1424. MAR00400
   gamma-linolenate [extracellular] -> gamma-linolenate [cytosol]
   Genes: SLC27A6 or FABP3 or SLC27A1 or CD36 or SLC27A3 or FABP2 or FABP1 or FABP7 or FABP5 or SLC27A4 or FABP6 or FABP4 or FABP12 or FABP9
   Evidence: PMID 12883891, 12856180, 11023036, 1554704, 18021224, 4553030, 793184, 8725559, 8781017, 12739169 Closed in the default model.

1425. Utilized Transport
   L-carnitine [endoplasmic reticulum] + stearidonic acid [cytosol] -> L-carnitine [cytosol] + stearidonic acid [endoplasmic reticulum]
   Evidence: PMID 17466261 Closed in the default model.

1426. Utilized Transport
   L-carnitine [cytosol] + linolenate [endoplasmic reticulum] -> L-carnitine [endoplasmic reticulum] + linolenate [cytosol]
   Evidence: PMID 17466261 Closed in the default model.

1427. Utilized Transport
   L-carnitine [endoplasmic reticulum] + linoleate [cytosol] -> L-carnitine [cytosol] + linoleate [endoplasmic reticulum]
   Evidence: PMID 17466261 Closed in the default model.

1428. Utilized Transport
   dihomo-gamma-linolenate [endoplasmic reticulum] + L-carnitine [cytosol] -> dihomo-gamma-linolenate [cytosol] + L-carnitine [endoplasmic reticulum]
   Evidence: PMID 17466261 Closed in the default model.

1429. MAR00407
   ATP [cytosol] + dihomo-gamma-linolenate [cytosol] + H2O [cytosol] -> ADP [cytosol] + dihomo-gamma-linolenate [extracellular] + H+ [cytosol] + Pi [cytosol]
   Genes: ABCA1
   Evidence: PMID 16858612

1430. MAR00404
   dihomo-gamma-linolenate [extracellular] -> dihomo-gamma-linolenate [cytosol]
   Genes: SLC27A6 or FABP3 or SLC27A1 or CD36 or SLC27A3 or FABP2 or FABP1 or FABP7 or FABP5 or SLC27A4 or FABP6 or FABP4 or FABP12 or FABP9
   Evidence: PMID 12856180, 12883891, 11023036, 1554704, 18021224, 4553030, 793184, 8725559, 8781017, 12739169

1431. Utilized Transport
   L-carnitine [endoplasmic reticulum] + palmitolate [cytosol] -> L-carnitine [cytosol] + palmitolate [endoplasmic reticulum]
   Evidence: PMID 17466261 Closed in the default model.

1432. Transport of Hexadecenoate (N-C16:1) via Carnitine Antiport, EC 2.7.8.27
   L-carnitine [extracellular] + palmitolate [cytosol] <-> L-carnitine [cytosol] + palmitolate [extracellular]
   Evidence: PMID 22041191

1433. MAR00225
   palmitolate [extracellular] -> palmitolate [cytosol]
   Genes: SLC27A6 or FABP3 or SLC27A1 or CD36 or SLC27A3 or FABP2 or FABP1 or FABP7 or FABP5 or SLC27A4 or FABP6 or FABP4 or FABP12 or FABP9
   Evidence: PMID 12856180, 12883891, 11023036, 1554704, 18021224, 4553030, 793184, 8725559, 8781017, 12739169 Closed in the default model.

1434. MAR00231
   ATP [cytosol] + H2O [cytosol] + palmitolate [cytosol] -> ADP [cytosol] + H+ [cytosol] + palmitolate [extracellular] + Pi [cytosol]
   Genes: ABCA1
   Evidence: PMID 16858612

1435. MAR00351
   ATP [cytosol] + H2O [cytosol] + linolenate [cytosol] -> ADP [cytosol] + H+ [cytosol] + linolenate [extracellular] + Pi [cytosol]
   Genes: ABCA1
   Evidence: PMID 16858612

1436. MAR00348
   linolenate [extracellular] -> linolenate [cytosol]
   Genes: SLC27A6 or FABP3 or SLC27A1 or CD36 or SLC27A3 or FABP2 or FABP1 or FABP7 or FABP5 or SLC27A4 or FABP6 or FABP4 or FABP12 or FABP9
   Evidence: PMID 12883891, 12856180, 11023036, 1554704, 18021224, 4553030, 793184, 8725559, 8781017, 12739169

1437. Transport of Octadecenoyl Coeznyme A into the Enterocytes
   2 oleate [cytosol] <-> 2 oleate [endoplasmic reticulum]
   Genes: FABP1
   Evidence: PMID 9555061, 18511927, 9054409, 9082452, 19019918

1438. Palmitate Er Export
   palmitate [endoplasmic reticulum] -> palmitate [cytosol] Closed in the default model.

1439. MAR00224
   ATP [cytosol] + H2O [cytosol] + palmitate [cytosol] -> ADP [cytosol] + H+ [cytosol] + palmitate [extracellular] + Pi [cytosol]
   Genes: ABCA1
   Evidence: PMID 16858612

1440. MAR00216
   palmitate [extracellular] -> palmitate [cytosol]
   Genes: SLC27A6 or FABP3 or SLC27A1 or CD36 or SLC27A3 or FABP2 or FABP1 or FABP7 or FABP5 or SLC27A4 or FABP6 or FABP4 or FABP12 or FABP9
   Evidence: PMID 12883891, 12856180, 11023036, 1554704, 18021224, 4553030, 793184, 8725559, 8781017, 12739169 Closed in the default model.

1441. ATP-Binding Cassette (ABC) Tcdb:3.A.1.203.3
   ATP [cytosol] + H2O [cytosol] + palmitate [cytosol] -> ADP [cytosol] + H+ [cytosol] + palmitate [peroxisome] + Pi [cytosol]
   Genes: ABCD1
   Evidence: PMID 18619829

1442. MAR09678
   palmitate [peroxisome] -> palmitate [cytosol]

1443. MAR08939, EC 6.2.1.-
   Na+ [extracellular] + palmitate [extracellular] -> Na+ [cytosol] + palmitate [cytosol]
   Genes: SLC27A6 or SLC27A1 or SLC27A3 or SLC27A4

1444. Transport of Hexadecanoate
   ATP [cytosol] + CoA [cytosol] + palmitate [extracellular] -> AMP [cytosol] + palmitoyl-CoA [cytosol] + PPi [cytosol]
   Genes: SLC27A4
   Evidence: PMID 10518211, 20086080, 12856180, 26635907

1445. MAR03011
   ATP [cytosol] + H2O [cytosol] + palmitoyl-CoA [cytosol] -> ADP [cytosol] + H+ [cytosol] + palmitoyl-CoA [peroxisome] + Pi [cytosol]
   Genes: IDH3G or PDZD4 or ABCD1 or SLC6A8 or PNCK or DUSP9 or SSR4 or SRPK3 or BCAP31 or PLXNB3 or L1CAM
   Evidence: PMID 18619829 Closed in the default model.

1446. Fatty Acid Intracellular Transport
   palmitoyl-CoA [cytosol] -> palmitoyl-CoA [peroxisome] Closed in the default model.

1447. Transport of Palmitoyl Coenzyme A
   2 palmitoyl-CoA [cytosol] <-> 2 palmitoyl-CoA [endoplasmic reticulum]
   Genes: FABP1
   Evidence: PMID 9555061, 18511927, 9054409, 9082452, 19019918

1448. MAR06124
   arachidonate [extracellular] + HCO3- [cytosol] + S-glutathionyl-2-4-dinitrobenzene [cytosol] -> arachidonate [cytosol] + HCO3- [extracellular] + S-glutathionyl-2-4-dinitrobenzene [extracellular]
   Genes: SLCO1B1
   Evidence: PMID 14579113, 11076396 Closed in the default model.

1449. MAR06125
   arachidonate [extracellular] + HCO3- [cytosol] + S-glutathionyl-ethacrynic acid [cytosol] -> arachidonate [cytosol] + HCO3- [extracellular] + S-glutathionyl-ethacrynic acid [extracellular]
   Genes: SLCO1B1
   Evidence: PMID 14579113, 11076396 Closed in the default model.

1450. MAR08943, EC 6.2.1.-
   arachidonate [extracellular] + Na+ [extracellular] -> arachidonate [cytosol] + Na+ [cytosol]
   Genes: SLC27A6 or SLC27A1 or SLC27A3 or SLC27A4

1451. Arachidonate (N-C18:1) Transport by FATP
   arachidonate [extracellular] + ATP [cytosol] + CoA [cytosol] -> AMP [cytosol] + arachidonyl-CoA [cytosol] + PPi [cytosol]
   Genes: SLC27A1 or SLC27A4

1452. MAR03014
   arachidonyl-CoA [cytosol] + ATP [cytosol] + H2O [cytosol] -> ADP [cytosol] + arachidonyl-CoA [peroxisome] + H+ [cytosol] + Pi [cytosol]
   Genes: IDH3G or PDZD4 or ABCD1 or SLC6A8 or PNCK or DUSP9 or SSR4 or SRPK3 or BCAP31 or PLXNB3 or L1CAM
   Evidence: PMID 18619829 Closed in the default model.

1453. Fatty Acid Intracellular Transport, EC 2.3.1.21
   arachidonyl-CoA [cytosol] -> arachidonyl-CoA [peroxisome] Closed in the default model.

1454. MAR08660
   cholate [extracellular] + 2 Na+ [extracellular] -> cholate [cytosol] + 2 Na+ [cytosol]
   Genes: SLC10A1 or SLC10A2 Closed in the default model.

1455. MAR01666, EC 6.2.1.7
   cholate [mitochondria] -> cholate [cytosol]
   Genes: SLC27A5 or SLC27A2
   Evidence: PMID 12543708

1456. MAR01679
   5beta-cholestane-3alpha,7alpha-diol [cytosol] -> 5beta-cholestane-3alpha,7alpha-diol [mitochondria]
   Evidence: PMID 12543708 Closed in the default model.

1457. MAR01694, EC 2.3.1.176, 2.3.1.16
   3alpha,7alpha-dihydroxy-5beta-cholestanate [cytosol] <-> 3alpha,7alpha-dihydroxy-5beta-cholestanate [mitochondria]
   Genes: ACAA1 or HADHB or MYO5B or ACAA2
   Evidence: PMID 12543708

1458. Lipid, Flip-Flop Intracellular Transport, EC 4.1.1.34
   3alpha,7alpha-dihydroxy-5beta-cholestanate [mitochondria] <-> 3alpha,7alpha-dihydroxy-5beta-cholestanate [peroxisome]
   Evidence: PMID 12840657

1459. MAR01695
   3alpha,7alpha-dihydroxy-5beta-cholestanate [cytosol] -> 3alpha,7alpha-dihydroxy-5beta-cholestanate [endoplasmic reticulum]
   Evidence: PMID 12543708 Closed in the default model.

1460. MAR01696
   3alpha,7alpha-dihydroxy-5beta-cholestanate [cytosol] + ATP [cytosol] + H2O [cytosol] -> 3alpha,7alpha-dihydroxy-5beta-cholestanate [peroxisome] + ADP [cytosol] + H+ [cytosol] + Pi [cytosol]
   Genes: ABCD3
   Evidence: PMID 17173541

1461. MAR01701
   25(R)DHCA-CoA [cytosol] <-> 25(R)DHCA-CoA [peroxisome]
   Evidence: PMID 12543708

1462. MAR01702
   25(R)DHCA-CoA [endoplasmic reticulum] + 2 ATP [endoplasmic reticulum] + 2 H2O [endoplasmic reticulum] -> 25(R)DHCA-CoA [peroxisome] + 2 ADP [endoplasmic reticulum] + 2 H+ [endoplasmic reticulum] + 2 Pi [endoplasmic reticulum]
   Evidence: PMID 12543708, 17034878 Closed in the default model.

1463. MAR01717
   chenodeoxycholoyl-CoA [cytosol] <-> chenodeoxycholoyl-CoA [peroxisome]
   Evidence: PMID 10884298, 6469982

1464. MAR01725
   chenodeoxycholoyl-CoA [cytosol] -> chenodeoxycholoyl-CoA [endoplasmic reticulum]
   Evidence: PMID 10884298, 6469982 Closed in the default model.

1465. MAR01744
   5beta-cholestan-3alpha,7alpha,12alpha,24(S)-tetrol [cytosol] -> 5beta-cholestan-3alpha,7alpha,12alpha,24(S)-tetrol [mitochondria]
   Evidence: PMID 12543708

1466. MAR01745
   5beta-cholestan-3alpha,7alpha,24(S)-triol [cytosol] -> 5beta-cholestan-3alpha,7alpha,24(S)-triol [mitochondria]
   Evidence: PMID 12543708

1467. MAR01752
   tetraHCA [mitochondria] -> tetraHCA [cytosol]
   Evidence: PMID 12543708

1468. MAR01753
   3,7,24THCA [mitochondria] -> 3,7,24THCA [cytosol]
   Evidence: PMID 12543708

1469. MAR01758
   25(R)TetraHCA-CoA [cytosol] -> 25(R)TetraHCA-CoA [peroxisome]
   Evidence: PMID 12543708

1470. MAR01759
   3,7,24THCA-CoA [cytosol] -> 3,7,24THCA-CoA [peroxisome]
   Evidence: PMID 12543708

1471. MAR01764
   27-hydroxycholesterol [cytosol] -> 27-hydroxycholesterol [mitochondria] Closed in the default model.

1472. MAR01772
   5beta-cholestane-3alpha,7alpha,12alpha,26-tetrol [cytosol] -> 5beta-cholestane-3alpha,7alpha,12alpha,26-tetrol [mitochondria]
   Evidence: PMID 12543708 Closed in the default model.

1473. MAR01774
   5beta-cholestane-3alpha,7alpha,26-triol [cytosol] -> 5beta-cholestane-3alpha,7alpha,26-triol [mitochondria]
   Evidence: PMID 12543708 Closed in the default model.

1474. MAR01854
   chenodiol [cytosol] -> chenodiol [endoplasmic reticulum]
   Evidence: PMID 15975683 Closed in the default model.

1475. MAR01857
   2 ATP [peroxisome] + 2 H2O [peroxisome] + taurocholate [peroxisome] -> 2 ADP [peroxisome] + 2 H+ [peroxisome] + 2 Pi [peroxisome] + taurocholate [extracellular]
   Evidence: PMID 12663868, 14716480, 15209530, 15297262, 1599411, 17416343, 9068608 Closed in the default model.

1476. MAR01855
   Na+ [extracellular] + taurocholate [extracellular] -> Na+ [cytosol] + taurocholate [cytosol]
   Genes: SLC10A1
   Evidence: PMID 6469982 Closed in the default model.

1477. Bile Acid Intracellular Transport, EC 6.2.1.5
   taurocholate [extracellular] -> taurocholate [cytosol] Closed in the default model.

1478. Bile Acid Transport by ABCa8
   ATP [cytosol] + H2O [cytosol] + taurocholate [extracellular] -> ADP [cytosol] + H+ [cytosol] + Pi [cytosol] + taurocholate [cytosol]
   Genes: ABCA8 Closed in the default model.

1479. MAR01861
   2 ATP [peroxisome] + 2 H2O [peroxisome] + taurochenodeoxycholate [peroxisome] -> 2 ADP [peroxisome] + 2 H+ [peroxisome] + 2 Pi [peroxisome] + taurochenodeoxycholate [extracellular]
   Evidence: PMID 15297262, 17416343 Closed in the default model.

1480. Bile Acid Intracellular Transport, EC 4.2.1.17
   taurochenodeoxycholate [extracellular] -> taurochenodeoxycholate [cytosol] Closed in the default model.

1481. MAR04271, EC 1.6.1.1, 1.6.1.2
   NADH [mitochondria] + NADP+ [mitochondria] + H+ [inner mitochondria] -> H+ [mitochondria] + NAD+ [mitochondria] + NADPH [mitochondria]
   Genes: NNT
   Evidence: PMID 10216162, 12223207 Closed in the default model.

1482. MAR00004
   1-acylglycerol-chylomicron pool [extracellular] -> 1-acylglycerol-chylomicron pool [cytosol]

1483. MAR00015
   NEFA blood pool in -> 0.0048 (10Z)-heptadecenoic acid + 0.0016 (11Z,14Z)-eicosadienoic acid + 0.0016 (11Z,14Z,17Z)-eicosatrienoic acid + 0.0001 (13Z)-eicosenoic acid + 0.0001 (13Z)-octadecenoic acid + 0.0001 (13Z,16Z)-docosadienoic acid + 0.0001 (4Z,7Z,10Z,13Z,16Z)-DPA + 0.0001 (6Z,9Z)-octadecadienoic acid + 0.0001 (6Z,9Z,12Z,15Z,18Z)-TPA + 0.0001 (6Z,9Z,12Z,15Z,18Z,21Z)-THA + 0.0001 (7Z)-octadecenoic acid + 0.0001 (7Z)-tetradecenoic acid + 0.0001 (9E)-tetradecenoic acid + 0.0001 (9Z,12Z,15Z,18Z)-TTA + 0.0001 (9Z,12Z,15Z,18Z,21Z)-TPA + 0.0001 10,13,16,19-docosatetraenoic acid + 0.0001 10,13,16-docosatriynoic acid + 0.0001 12,15,18,21-tetracosatetraenoic acid + 0.0001 13,16,19-docosatrienoic acid + 0.0001 7-palmitoleic acid + 0.0001 8,11-eicosadienoic acid + 0.0001 9-eicosenoic acid + 0.0001 9-heptadecylenic acid + 0.0017 adrenic acid + 0.0137 arachidonate + 0.0007 behenic acid + 0.0005 cerotic acid + 0.0001 cis-cetoleic acid + 0.0002 cis-erucic acid + 0.0001 cis-gondoic acid + 0.0001 cis-vaccenic acid + 0.0046 DHA + 0.0025 dihomo-gamma-linolenate + 0.0019 DPA + 0.0011 eicosanoate + 0.0001 elaidate + 0.002 EPA + 0.0048 gamma-linolenate + 0.0001 henicosanoic acid + 0.0034 lauric acid + 0.0012 lignocerate + 0.071 linoleate + 0.0005 linolenate + 0.0056 margaric acid + 0.0005 mead acid + 0.0283 myristic acid + 0.0003 nervonic acid + 0.0001 nonadecylic acid + 0.3746 oleate + 0.0001 omega-3-arachidonic acid + 0.2949 palmitate + 0.0686 palmitolate + 0.003 pentadecylic acid + 0.0001 physeteric acid + 0.1031 stearate + 0.0001 stearidonic acid + 0.0002 tricosanoic acid + 0.0001 tridecylic acid + 0.0001 ximenic acid  (extracellular) Closed in the default model.

1484. MAR00240
   (10Z)-heptadecenoic acid [extracellular] -> (10Z)-heptadecenoic acid [cytosol]
   Genes: SLC27A6 or FABP3 or SLC27A1 or CD36 or SLC27A3 or FABP2 or FABP1 or FABP7 or FABP5 or SLC27A4 or FABP6 or FABP4 or FABP12 or FABP9

1485. MAR00243
   (10Z)-heptadecenoic acid [cytosol] + ATP [cytosol] + H2O [cytosol] -> (10Z)-heptadecenoic acid [extracellular] + ADP [cytosol] + H+ [cytosol] + Pi [cytosol]
   Genes: ABCA1

1486. MAR00428
   (11Z,14Z)-eicosadienoic acid [extracellular] -> (11Z,14Z)-eicosadienoic acid [cytosol]
   Genes: SLC27A6 or FABP3 or SLC27A1 or CD36 or SLC27A3 or FABP2 or FABP1 or FABP7 or FABP5 or SLC27A4 or FABP6 or FABP4 or FABP12 or FABP9

1487. MAR00431
   (11Z,14Z)-eicosadienoic acid [cytosol] + ATP [cytosol] + H2O [cytosol] -> (11Z,14Z)-eicosadienoic acid [extracellular] + ADP [cytosol] + H+ [cytosol] + Pi [cytosol]
   Genes: ABCA1

1488. MAR00380
   (11Z,14Z,17Z)-eicosatrienoic acid [extracellular] -> (11Z,14Z,17Z)-eicosatrienoic acid [cytosol]
   Genes: SLC27A6 or FABP3 or SLC27A1 or CD36 or SLC27A3 or FABP2 or FABP1 or FABP7 or FABP5 or SLC27A4 or FABP6 or FABP4 or FABP12 or FABP9

1489. MAR00383
   (11Z,14Z,17Z)-eicosatrienoic acid [cytosol] + ATP [cytosol] + H2O [cytosol] -> (11Z,14Z,17Z)-eicosatrienoic acid [extracellular] + ADP [cytosol] + H+ [cytosol] + Pi [cytosol]
   Genes: ABCA1

1490. MAR00288
   (13Z)-eicosenoic acid [extracellular] -> (13Z)-eicosenoic acid [cytosol]
   Genes: SLC27A6 or FABP3 or SLC27A1 or CD36 or SLC27A3 or FABP2 or FABP1 or FABP7 or FABP5 or SLC27A4 or FABP6 or FABP4 or FABP12 or FABP9

1491. MAR00291
   (13Z)-eicosenoic acid [cytosol] + ATP [cytosol] + H2O [cytosol] -> (13Z)-eicosenoic acid [extracellular] + ADP [cytosol] + H+ [cytosol] + Pi [cytosol]
   Genes: ABCA1

1492. MAR00254
   (13Z)-octadecenoic acid [extracellular] -> (13Z)-octadecenoic acid [cytosol]
   Genes: SLC27A6 or FABP3 or SLC27A1 or CD36 or SLC27A3 or FABP2 or FABP1 or FABP7 or FABP5 or SLC27A4 or FABP6 or FABP4 or FABP12 or FABP9

1493. MAR00257
   (13Z)-octadecenoic acid [cytosol] + ATP [cytosol] + H2O [cytosol] -> (13Z)-octadecenoic acid [extracellular] + ADP [cytosol] + H+ [cytosol] + Pi [cytosol]
   Genes: ABCA1

1494. MAR00432
   (13Z,16Z)-docosadienoic acid [extracellular] -> (13Z,16Z)-docosadienoic acid [cytosol]
   Genes: SLC27A6 or FABP3 or SLC27A1 or CD36 or SLC27A3 or FABP2 or FABP1 or FABP7 or FABP5 or SLC27A4 or FABP6 or FABP4 or FABP12 or FABP9

1495. MAR00435
   (13Z,16Z)-docosadienoic acid [cytosol] + ATP [cytosol] + H2O [cytosol] -> (13Z,16Z)-docosadienoic acid [extracellular] + ADP [cytosol] + H+ [cytosol] + Pi [cytosol]
   Genes: ABCA1

1496. MAR00424
   (4Z,7Z,10Z,13Z,16Z)-DPA [extracellular] -> (4Z,7Z,10Z,13Z,16Z)-DPA [cytosol]
   Genes: SLC27A6 or FABP3 or SLC27A1 or CD36 or SLC27A3 or FABP2 or FABP1 or FABP7 or FABP5 or SLC27A4 or FABP6 or FABP4 or FABP12 or FABP9 Closed in the default model.

1497. MAR00427
   (4Z,7Z,10Z,13Z,16Z)-DPA [cytosol] + ATP [cytosol] + H2O [cytosol] -> (4Z,7Z,10Z,13Z,16Z)-DPA [extracellular] + ADP [cytosol] + H+ [cytosol] + Pi [cytosol]
   Genes: ABCA1

1498. MAR00274
   (6Z,9Z)-octadecadienoic acid [extracellular] -> (6Z,9Z)-octadecadienoic acid [cytosol]
   Genes: SLC27A6 or FABP3 or SLC27A1 or CD36 or SLC27A3 or FABP2 or FABP1 or FABP7 or FABP5 or SLC27A4 or FABP6 or FABP4 or FABP12 or FABP9

1499. MAR00277
   (6Z,9Z)-octadecadienoic acid [cytosol] + ATP [cytosol] + H2O [cytosol] -> (6Z,9Z)-octadecadienoic acid [extracellular] + ADP [cytosol] + H+ [cytosol] + Pi [cytosol]
   Genes: ABCA1

1500. MAR00420
   (6Z,9Z,12Z,15Z,18Z)-TPA [extracellular] -> (6Z,9Z,12Z,15Z,18Z)-TPA [cytosol]
   Genes: SLC27A6 or FABP3 or SLC27A1 or CD36 or SLC27A3 or FABP2 or FABP1 or FABP7 or FABP5 or SLC27A4 or FABP6 or FABP4 or FABP12 or FABP9

1501. MAR00423
   (6Z,9Z,12Z,15Z,18Z)-TPA [cytosol] + ATP [cytosol] + H2O [cytosol] -> (6Z,9Z,12Z,15Z,18Z)-TPA [extracellular] + ADP [cytosol] + H+ [cytosol] + Pi [cytosol]
   Genes: ABCA1

1502. MAR00372
   (6Z,9Z,12Z,15Z,18Z,21Z)-THA [extracellular] -> (6Z,9Z,12Z,15Z,18Z,21Z)-THA [cytosol]
   Genes: SLC27A6 or FABP3 or SLC27A1 or CD36 or SLC27A3 or FABP2 or FABP1 or FABP7 or FABP5 or SLC27A4 or FABP6 or FABP4 or FABP12 or FABP9

1503. MAR00375
   (6Z,9Z,12Z,15Z,18Z,21Z)-THA [cytosol] + ATP [cytosol] + H2O [cytosol] -> (6Z,9Z,12Z,15Z,18Z,21Z)-THA [extracellular] + ADP [cytosol] + H+ [cytosol] + Pi [cytosol]
   Genes: ABCA1

1504. MAR00270
   (7Z)-octadecenoic acid [extracellular] -> (7Z)-octadecenoic acid [cytosol]
   Genes: SLC27A6 or FABP3 or SLC27A1 or CD36 or SLC27A3 or FABP2 or FABP1 or FABP7 or FABP5 or SLC27A4 or FABP6 or FABP4 or FABP12 or FABP9

1505. MAR00273
   (7Z)-octadecenoic acid [cytosol] + ATP [cytosol] + H2O [cytosol] -> (7Z)-octadecenoic acid [extracellular] + ADP [cytosol] + H+ [cytosol] + Pi [cytosol]
   Genes: ABCA1

1506. MAR00203
   (7Z)-tetradecenoic acid [extracellular] -> (7Z)-tetradecenoic acid [cytosol]
   Genes: SLC27A6 or FABP3 or SLC27A1 or CD36 or SLC27A3 or FABP2 or FABP1 or FABP7 or FABP5 or SLC27A4 or FABP6 or FABP4 or FABP12 or FABP9

1507. MAR00207
   (7Z)-tetradecenoic acid [cytosol] + ATP [cytosol] + H2O [cytosol] -> (7Z)-tetradecenoic acid [extracellular] + ADP [cytosol] + H+ [cytosol] + Pi [cytosol]
   Genes: ABCA1

1508. MAR00199
   (9E)-tetradecenoic acid [extracellular] -> (9E)-tetradecenoic acid [cytosol]
   Genes: SLC27A6 or FABP3 or SLC27A1 or CD36 or SLC27A3 or FABP2 or FABP1 or FABP7 or FABP5 or SLC27A4 or FABP6 or FABP4 or FABP12 or FABP9

1509. MAR00202
   (9E)-tetradecenoic acid [cytosol] + ATP [cytosol] + H2O [cytosol] -> (9E)-tetradecenoic acid [extracellular] + ADP [cytosol] + H+ [cytosol] + Pi [cytosol]
   Genes: ABCA1

1510. MAR00416
   (9Z,12Z,15Z,18Z)-TTA [extracellular] -> (9Z,12Z,15Z,18Z)-TTA [cytosol]
   Genes: SLC27A6 or FABP3 or SLC27A1 or CD36 or SLC27A3 or FABP2 or FABP1 or FABP7 or FABP5 or SLC27A4 or FABP6 or FABP4 or FABP12 or FABP9

1511. MAR00419
   (9Z,12Z,15Z,18Z)-TTA [cytosol] + ATP [cytosol] + H2O [cytosol] -> (9Z,12Z,15Z,18Z)-TTA [extracellular] + ADP [cytosol] + H+ [cytosol] + Pi [cytosol]
   Genes: ABCA1

1512. MAR00368
   (9Z,12Z,15Z,18Z,21Z)-TPA [extracellular] -> (9Z,12Z,15Z,18Z,21Z)-TPA [cytosol]
   Genes: SLC27A6 or FABP3 or SLC27A1 or CD36 or SLC27A3 or FABP2 or FABP1 or FABP7 or FABP5 or SLC27A4 or FABP6 or FABP4 or FABP12 or FABP9

1513. MAR00371
   (9Z,12Z,15Z,18Z,21Z)-TPA [cytosol] + ATP [cytosol] + H2O [cytosol] -> (9Z,12Z,15Z,18Z,21Z)-TPA [extracellular] + ADP [cytosol] + H+ [cytosol] + Pi [cytosol]
   Genes: ABCA1

1514. MAR00388
   10,13,16,19-docosatetraenoic acid [extracellular] -> 10,13,16,19-docosatetraenoic acid [cytosol]
   Genes: SLC27A6 or FABP3 or SLC27A1 or CD36 or SLC27A3 or FABP2 or FABP1 or FABP7 or FABP5 or SLC27A4 or FABP6 or FABP4 or FABP12 or FABP9

1515. MAR00391
   10,13,16,19-docosatetraenoic acid [cytosol] + ATP [cytosol] + H2O [cytosol] -> 10,13,16,19-docosatetraenoic acid [extracellular] + ADP [cytosol] + H+ [cytosol] + Pi [cytosol]
   Genes: ABCA1

1516. MAR00436
   10,13,16-docosatriynoic acid [extracellular] -> 10,13,16-docosatriynoic acid [cytosol]
   Genes: SLC27A6 or FABP3 or SLC27A1 or CD36 or SLC27A3 or FABP2 or FABP1 or FABP7 or FABP5 or SLC27A4 or FABP6 or FABP4 or FABP12 or FABP9

1517. MAR00439
   10,13,16-docosatriynoic acid [cytosol] + ATP [cytosol] + H2O [cytosol] -> 10,13,16-docosatriynoic acid [extracellular] + ADP [cytosol] + H+ [cytosol] + Pi [cytosol]
   Genes: ABCA1

1518. MAR00392
   12,15,18,21-tetracosatetraenoic acid [extracellular] -> 12,15,18,21-tetracosatetraenoic acid [cytosol]
   Genes: SLC27A6 or FABP3 or SLC27A1 or CD36 or SLC27A3 or FABP2 or FABP1 or FABP7 or FABP5 or SLC27A4 or FABP6 or FABP4 or FABP12 or FABP9

1519. MAR00395
   12,15,18,21-tetracosatetraenoic acid [cytosol] + ATP [cytosol] + H2O [cytosol] -> 12,15,18,21-tetracosatetraenoic acid [extracellular] + ADP [cytosol] + H+ [cytosol] + Pi [cytosol]
   Genes: ABCA1

1520. MAR00384
   13,16,19-docosatrienoic acid [extracellular] -> 13,16,19-docosatrienoic acid [cytosol]
   Genes: SLC27A6 or FABP3 or SLC27A1 or CD36 or SLC27A3 or FABP2 or FABP1 or FABP7 or FABP5 or SLC27A4 or FABP6 or FABP4 or FABP12 or FABP9

1521. MAR00387
   13,16,19-docosatrienoic acid [cytosol] + ATP [cytosol] + H2O [cytosol] -> 13,16,19-docosatrienoic acid [extracellular] + ADP [cytosol] + H+ [cytosol] + Pi [cytosol]
   Genes: ABCA1

1522. MAR00232
   7-palmitoleic acid [extracellular] -> 7-palmitoleic acid [cytosol]
   Genes: SLC27A6 or FABP3 or SLC27A1 or CD36 or SLC27A3 or FABP2 or FABP1 or FABP7 or FABP5 or SLC27A4 or FABP6 or FABP4 or FABP12 or FABP9 Closed in the default model.

1523. MAR00235
   7-palmitoleic acid [cytosol] + ATP [cytosol] + H2O [cytosol] -> 7-palmitoleic acid [extracellular] + ADP [cytosol] + H+ [cytosol] + Pi [cytosol]
   Genes: ABCA1

1524. MAR00300
   8,11-eicosadienoic acid [extracellular] -> 8,11-eicosadienoic acid [cytosol]
   Genes: SLC27A6 or FABP3 or SLC27A1 or CD36 or SLC27A3 or FABP2 or FABP1 or FABP7 or FABP5 or SLC27A4 or FABP6 or FABP4 or FABP12 or FABP9

1525. MAR00303
   8,11-eicosadienoic acid [cytosol] + ATP [cytosol] + H2O [cytosol] -> 8,11-eicosadienoic acid [extracellular] + ADP [cytosol] + H+ [cytosol] + Pi [cytosol]
   Genes: ABCA1

1526. MAR00296
   9-eicosenoic acid [extracellular] -> 9-eicosenoic acid [cytosol]
   Genes: SLC27A6 or FABP3 or SLC27A1 or CD36 or SLC27A3 or FABP2 or FABP1 or FABP7 or FABP5 or SLC27A4 or FABP6 or FABP4 or FABP12 or FABP9

1527. MAR00299
   9-eicosenoic acid [cytosol] + ATP [cytosol] + H2O [cytosol] -> 9-eicosenoic acid [extracellular] + ADP [cytosol] + H+ [cytosol] + Pi [cytosol]
   Genes: ABCA1

1528. MAR00244
   9-heptadecylenic acid [extracellular] -> 9-heptadecylenic acid [cytosol]
   Genes: SLC27A6 or FABP3 or SLC27A1 or CD36 or SLC27A3 or FABP2 or FABP1 or FABP7 or FABP5 or SLC27A4 or FABP6 or FABP4 or FABP12 or FABP9

1529. MAR00247
   9-heptadecylenic acid [cytosol] + ATP [cytosol] + H2O [cytosol] -> 9-heptadecylenic acid [extracellular] + ADP [cytosol] + H+ [cytosol] + Pi [cytosol]
   Genes: ABCA1

1530. MAR00412
   adrenic acid [extracellular] -> adrenic acid [cytosol]
   Genes: SLC27A6 or FABP3 or SLC27A1 or CD36 or SLC27A3 or FABP2 or FABP1 or FABP7 or FABP5 or SLC27A4 or FABP6 or FABP4 or FABP12 or FABP9 Closed in the default model.

1531. MAR00415
   adrenic acid [cytosol] + ATP [cytosol] + H2O [cytosol] -> ADP [cytosol] + adrenic acid [extracellular] + H+ [cytosol] + Pi [cytosol]
   Genes: ABCA1

1532. MAR08944, EC 6.2.1.-
   adrenic acid [extracellular] + Na+ [extracellular] -> adrenic acid [cytosol] + Na+ [cytosol]
   Genes: SLC27A6 or SLC27A1 or SLC27A3 or SLC27A4

1533. MAR00312
   behenic acid [extracellular] -> behenic acid [cytosol]
   Genes: SLC27A6 or FABP3 or SLC27A1 or CD36 or SLC27A3 or FABP2 or FABP1 or FABP7 or FABP5 or SLC27A4 or FABP6 or FABP4 or FABP12 or FABP9

1534. MAR00317
   ATP [cytosol] + behenic acid [cytosol] + H2O [cytosol] -> ADP [cytosol] + behenic acid [extracellular] + H+ [cytosol] + Pi [cytosol]
   Genes: ABCA1

1535. MAR00340
   cerotic acid [extracellular] -> cerotic acid [cytosol]
   Genes: SLC27A6 or FABP3 or SLC27A1 or CD36 or SLC27A3 or FABP2 or FABP1 or FABP7 or FABP5 or SLC27A4 or FABP6 or FABP4 or FABP12 or FABP9

1536. MAR00343
   ATP [cytosol] + cerotic acid [cytosol] + H2O [cytosol] -> ADP [cytosol] + cerotic acid [extracellular] + H+ [cytosol] + Pi [cytosol]
   Genes: ABCA1

1537. MAR00322
   cis-cetoleic acid [extracellular] -> cis-cetoleic acid [cytosol]
   Genes: SLC27A6 or FABP3 or SLC27A1 or CD36 or SLC27A3 or FABP2 or FABP1 or FABP7 or FABP5 or SLC27A4 or FABP6 or FABP4 or FABP12 or FABP9

1538. MAR00325
   ATP [cytosol] + cis-cetoleic acid [cytosol] + H2O [cytosol] -> ADP [cytosol] + cis-cetoleic acid [extracellular] + H+ [cytosol] + Pi [cytosol]
   Genes: ABCA1

1539. MAR00318
   cis-erucic acid [extracellular] -> cis-erucic acid [cytosol]
   Genes: SLC27A6 or FABP3 or SLC27A1 or CD36 or SLC27A3 or FABP2 or FABP1 or FABP7 or FABP5 or SLC27A4 or FABP6 or FABP4 or FABP12 or FABP9

1540. MAR00321
   ATP [cytosol] + cis-erucic acid [cytosol] + H2O [cytosol] -> ADP [cytosol] + cis-erucic acid [extracellular] + H+ [cytosol] + Pi [cytosol]
   Genes: ABCA1

1541. MAR00292
   cis-gondoic acid [extracellular] -> cis-gondoic acid [cytosol]
   Genes: SLC27A6 or FABP3 or SLC27A1 or CD36 or SLC27A3 or FABP2 or FABP1 or FABP7 or FABP5 or SLC27A4 or FABP6 or FABP4 or FABP12 or FABP9

1542. MAR00295
   ATP [cytosol] + cis-gondoic acid [cytosol] + H2O [cytosol] -> ADP [cytosol] + cis-gondoic acid [extracellular] + H+ [cytosol] + Pi [cytosol]
   Genes: ABCA1

1543. Transport of 11-Cis-Eicosenoate, Active
   ATP [cytosol] + cis-gondoic acid [extracellular] + H2O [cytosol] -> ADP [cytosol] + cis-gondoic acid [cytosol] + H+ [cytosol] + Pi [cytosol]
   Genes: SLC27A5 or SLC27A6 or SLC27A1 or SLC27A2 or SLC27A3 or SLC27A4
   Evidence: PMID 16868315, 17901542, 16357361, 17495600 Closed in the default model.

1544. MAR00258
   cis-vaccenic acid [extracellular] -> cis-vaccenic acid [cytosol]
   Genes: SLC27A6 or FABP3 or SLC27A1 or CD36 or SLC27A3 or FABP2 or FABP1 or FABP7 or FABP5 or SLC27A4 or FABP6 or FABP4 or FABP12 or FABP9 Closed in the default model.

1545. MAR00261
   ATP [cytosol] + cis-vaccenic acid [cytosol] + H2O [cytosol] -> ADP [cytosol] + cis-vaccenic acid [extracellular] + H+ [cytosol] + Pi [cytosol]
   Genes: ABCA1

1546. MAR00376
   DHA [extracellular] -> DHA [cytosol]
   Genes: SLC27A6 or FABP3 or SLC27A1 or CD36 or SLC27A3 or FABP2 or FABP1 or FABP7 or FABP5 or SLC27A4 or FABP6 or FABP4 or FABP12 or FABP9 Closed in the default model.

1547. MAR00379
   ATP [cytosol] + DHA [cytosol] + H2O [cytosol] -> ADP [cytosol] + DHA [extracellular] + H+ [cytosol] + Pi [cytosol]
   Genes: ABCA1

1548. MAR08945, EC 6.2.1.-
   DHA [extracellular] + Na+ [extracellular] -> DHA [cytosol] + Na+ [cytosol]
   Genes: SLC27A6 or SLC27A1 or SLC27A3 or SLC27A4

1549. MAR00364
   DPA [extracellular] -> DPA [cytosol]
   Genes: SLC27A6 or FABP3 or SLC27A1 or CD36 or SLC27A3 or FABP2 or FABP1 or FABP7 or FABP5 or SLC27A4 or FABP6 or FABP4 or FABP12 or FABP9

1550. MAR00367
   ATP [cytosol] + DPA [cytosol] + H2O [cytosol] -> ADP [cytosol] + DPA [extracellular] + H+ [cytosol] + Pi [cytosol]
   Genes: ABCA1

1551. MAR00282
   eicosanoate [extracellular] -> eicosanoate [cytosol]
   Genes: SLC27A6 or FABP3 or SLC27A1 or CD36 or SLC27A3 or FABP2 or FABP1 or FABP7 or FABP5 or SLC27A4 or FABP6 or FABP4 or FABP12 or FABP9 Closed in the default model.

1552. MAR00287
   ATP [cytosol] + eicosanoate [cytosol] + H2O [cytosol] -> ADP [cytosol] + eicosanoate [extracellular] + H+ [cytosol] + Pi [cytosol]
   Genes: ABCA1

1553. MAR08942, EC 6.2.1.-
   eicosanoate [extracellular] + Na+ [extracellular] -> eicosanoate [cytosol] + Na+ [cytosol]
   Genes: SLC27A6 or SLC27A1 or SLC27A3 or SLC27A4

1554. Uptake of Arachidate
   ATP [cytosol] + CoA [cytosol] + eicosanoate [extracellular] -> AMP [cytosol] + eicosanoyl-CoA [cytosol] + PPi [cytosol]
   Evidence: PMID 10518211, 20086080, 12856180, 26635907

1555. Fatty Acid Intracellular Transport
   eicosanoyl-CoA [cytosol] <-> eicosanoyl-CoA [peroxisome]

1556. MAR00266
   elaidate [extracellular] -> elaidate [cytosol]
   Genes: SLC27A6 or FABP3 or SLC27A1 or CD36 or SLC27A3 or FABP2 or FABP1 or FABP7 or FABP5 or SLC27A4 or FABP6 or FABP4 or FABP12 or FABP9
   Evidence: PMID 12856180, 12883891, 11023036, 1554704, 18021224, 4553030, 793184, 8725559, 8781017, 12739169 Closed in the default model.

1557. MAR00269
   ATP [cytosol] + elaidate [cytosol] + H2O [cytosol] -> ADP [cytosol] + elaidate [extracellular] + H+ [cytosol] + Pi [cytosol]
   Genes: ABCA1
   Evidence: PMID 16858612

1558. MAR00360
   EPA [extracellular] -> EPA [cytosol]
   Genes: SLC27A6 or FABP3 or SLC27A1 or CD36 or SLC27A3 or FABP2 or FABP1 or FABP7 or FABP5 or SLC27A4 or FABP6 or FABP4 or FABP12 or FABP9

1559. MAR00363
   ATP [cytosol] + EPA [cytosol] + H2O [cytosol] -> ADP [cytosol] + EPA [extracellular] + H+ [cytosol] + Pi [cytosol]
   Genes: ABCA1

1560. MAR02575
   EPA [cytosol] <-> EPA [peroxisome]

1561. MAR02564
   EPA [cytosol] <-> EPA [nucleus]

1562. MAR02585, EC 1.14.99.1
   EPA + H+ + NADPH + O2 -> (18R)-HEPE + H2O + NADP+  (cytosol)
   Genes: PTGS2 or PTGS1

1563. Transport (ATP-Dependent) into Extracellular Space, EC 3.6.3.44
   (18R)-HEPE [cytosol] + ATP [cytosol] + H2O [cytosol] -> ADP [cytosol] + H+ [cytosol] + Pi [cytosol] + (18R)-HEPE [extracellular]
   Genes: ABCC1 or ABCC4
   Evidence: PMID 18353444, 23945567

1564. MAR02569
   EPA [cytosol] <-> EPA [endoplasmic reticulum]

1565. MAR00308
   henicosanoic acid [extracellular] -> henicosanoic acid [cytosol]
   Genes: SLC27A6 or FABP3 or SLC27A1 or CD36 or SLC27A3 or FABP2 or FABP1 or FABP7 or FABP5 or SLC27A4 or FABP6 or FABP4 or FABP12 or FABP9

1566. MAR00311
   ATP [cytosol] + H2O [cytosol] + henicosanoic acid [cytosol] -> ADP [cytosol] + H+ [cytosol] + henicosanoic acid [extracellular] + Pi [cytosol]
   Genes: ABCA1

1567. MAR00187
   lauric acid [extracellular] -> lauric acid [cytosol]
   Genes: SLC27A6 or FABP3 or SLC27A1 or CD36 or SLC27A3 or FABP2 or FABP1 or FABP7 or FABP5 or SLC27A4 or FABP6 or FABP4 or FABP12 or FABP9
   Evidence: PMID 12856180, 12883891, 11023036, 1554704, 18021224, 4553030, 793184, 8725559, 8781017, 12739169 Closed in the default model.

1568. MAR00190
   ATP [cytosol] + H2O [cytosol] + lauric acid [cytosol] -> ADP [cytosol] + H+ [cytosol] + lauric acid [extracellular] + Pi [cytosol]
   Genes: CA12 or CA2 or CA9 or CA14 or CA6 or CA1 or NAE1 or CA3 or ABCA1 or AP1G1 or CA4 or CA7 or CA5B or CA5A or CA8 or CA13
   Evidence: PMID 16858612

1569. MAR00330
   lignocerate [extracellular] -> lignocerate [cytosol]
   Genes: SLC27A6 or FABP3 or SLC27A1 or CD36 or SLC27A3 or FABP2 or FABP1 or FABP7 or FABP5 or SLC27A4 or FABP6 or FABP4 or FABP12 or FABP9
   Evidence: PMID 12856180, 12883891, 11023036, 1554704, 18021224, 4553030, 793184, 8725559, 8781017, 12739169 Closed in the default model.

1570. MAR00335
   ATP [cytosol] + H2O [cytosol] + lignocerate [cytosol] -> ADP [cytosol] + H+ [cytosol] + lignocerate [extracellular] + Pi [cytosol]
   Genes: ABCA1
   Evidence: PMID 16858612

1571. MAR08946, EC 6.2.1.-
   lignocerate [extracellular] + Na+ [extracellular] -> lignocerate [cytosol] + Na+ [cytosol]
   Genes: SLC27A6 or SLC27A1 or SLC27A3 or SLC27A4

1572. Lignocerate Transport by FATP
   ATP [cytosol] + CoA [cytosol] + lignocerate [extracellular] -> AMP [cytosol] + PPi [cytosol] + tetracosanoyl-CoA [cytosol]
   Genes: SLC27A1 or SLC27A2

1573. MAR03019
   tetracosanoyl-CoA [cytosol] <-> tetracosanoyl-CoA [peroxisome]
   Genes: ABCD1

1574. Transport of Lignocericyl Coenzyme A from Cytosol to Peroxisome.
   ATP [cytosol] + H2O [cytosol] + tetracosanoyl-CoA [cytosol] -> ADP [cytosol] + H+ [cytosol] + Pi [cytosol] + tetracosanoyl-CoA [peroxisome]
   Genes: ABCD1 and ABCD2
   Evidence: PMID 17039367, 11248239, 18854420

1575. MAR00396
   linoleate [extracellular] -> linoleate [cytosol]
   Genes: SLC27A6 or FABP3 or SLC27A1 or CD36 or SLC27A3 or FABP2 or FABP1 or FABP7 or FABP5 or SLC27A4 or FABP6 or FABP4 or FABP12 or FABP9
   Evidence: PMID 12883891, 12856180, 11023036, 1554704, 18021224, 4553030, 793184, 8725559, 8781017, 12739169 Closed in the default model.

1576. MAR00399
   ATP [cytosol] + H2O [cytosol] + linoleate [cytosol] -> ADP [cytosol] + H+ [cytosol] + linoleate [extracellular] + Pi [cytosol]
   Genes: ABCA1
   Evidence: PMID 16858612

1577. Uptake of Linoleic Acid
   ATP [cytosol] + CoA [cytosol] + linoleate [extracellular] -> AMP [cytosol] + linoleoyl-CoA [cytosol] + PPi [cytosol]
   Genes: SLC27A4
   Evidence: PMID 10518211, 20086080, 12856180, 26635907

1578. MAR03013
   ATP [cytosol] + H2O [cytosol] + linoleoyl-CoA [cytosol] -> ADP [cytosol] + H+ [cytosol] + linoleoyl-CoA [peroxisome] + Pi [cytosol]
   Genes: IDH3G or PDZD4 or ABCD1 or SLC6A8 or PNCK or DUSP9 or SSR4 or SRPK3 or BCAP31 or PLXNB3 or L1CAM
   Evidence: PMID 18619829

1579. Transport Reaction, EC 2.3.1.15
   linoleoyl-CoA [cytosol] -> linoleoyl-CoA [endoplasmic reticulum]
   Evidence: PMID 17466261 Closed in the default model.

1580. MAR00236
   margaric acid [extracellular] -> margaric acid [cytosol]
   Genes: SLC27A6 or FABP3 or SLC27A1 or CD36 or SLC27A3 or FABP2 or FABP1 or FABP7 or FABP5 or SLC27A4 or FABP6 or FABP4 or FABP12 or FABP9

1581. MAR00239
   ATP [cytosol] + H2O [cytosol] + margaric acid [cytosol] -> ADP [cytosol] + H+ [cytosol] + margaric acid [extracellular] + Pi [cytosol]
   Genes: ABCA1

1582. MAR00304
   mead acid [extracellular] -> mead acid [cytosol]
   Genes: SLC27A6 or FABP3 or SLC27A1 or CD36 or SLC27A3 or FABP2 or FABP1 or FABP7 or FABP5 or SLC27A4 or FABP6 or FABP4 or FABP12 or FABP9

1583. MAR00307
   ATP [cytosol] + H2O [cytosol] + mead acid [cytosol] -> ADP [cytosol] + H+ [cytosol] + mead acid [extracellular] + Pi [cytosol]
   Genes: ABCA1

1584. MAR00195
   myristic acid [extracellular] -> myristic acid [cytosol]
   Genes: SLC27A6 or FABP3 or SLC27A1 or CD36 or SLC27A3 or FABP2 or FABP1 or FABP7 or FABP5 or SLC27A4 or FABP6 or FABP4 or FABP12 or FABP9
   Evidence: PMID 12856180, 12883891, 11023036, 1554704, 18021224, 4553030, 793184, 8725559, 8781017, 12739169 Closed in the default model.

1585. MAR00198
   ATP [cytosol] + H2O [cytosol] + myristic acid [cytosol] -> ADP [cytosol] + H+ [cytosol] + myristic acid [extracellular] + Pi [cytosol]
   Genes: ABCA1
   Evidence: PMID 16858612

1586. Uptake of Hexadecanoate
   ATP [cytosol] + CoA [cytosol] + myristic acid [extracellular] -> AMP [cytosol] + myristoyl-CoA [cytosol] + PPi [cytosol]
   Evidence: PMID 10518211, 20086080, 12856180, 26635907 Closed in the default model.

1587. MAR00017
   SMCFA-blood-pool -> 0.125 butyrate + 0.125 decanoic acid + 0.125 heptylic acid + 0.125 hexanoic acid + 0.125 nonanoic acid + 0.125 octanoic acid + 0.125 undecylic acid + 0.125 valeric acid  (extracellular) Closed in the default model.

1588. MAR00179
   decanoic acid [extracellular] -> decanoic acid [cytosol]
   Genes: SLC27A6 or FABP3 or SLC27A1 or CD36 or SLC27A3 or FABP2 or FABP1 or FABP7 or FABP5 or SLC27A4 or FABP6 or FABP4 or FABP12 or FABP9
   Evidence: PMID 12856180, 12883891, 11023036, 1554704, 18021224, 4553030, 793184, 8725559, 8781017, 12739169 Closed in the default model.

1589. ATP-Binding Cassette (ABC) Tcdb:3.A.1.211.1, EC 1.3.1.27
   ATP [cytosol] + decanoic acid [cytosol] + H2O [cytosol] -> ADP [cytosol] + decanoic acid [extracellular] + H+ [cytosol] + Pi [cytosol]
   Genes: ABCA1
   Evidence: PMID 16858612

Subsystem: Transport reactions